One subsystem of Serinicoccus-marinus (paromita98/RECONSTRUCTION-OF-GENOME-SCALE-METABOLIC-MODEL), a genome-scale metabolic model of Serinicoccus marinus: 4 reactions and 1 gene.

1. ATP:nicotinamide-nucleotide adenylyltransferase, EC 2.7.7.18
   ATP + Nicotinamide ribonucleotide <-> PPi + NAD  (cytosol)
   Genes: NZ_CP043808_1_2024409_2023855

2. ATP:nicotinamide-nucleotide adenylyltransferase, EC 2.7.7.18
   ATP + Nicotinate ribonucleotide <-> PPi + Deamido-NAD  (cytosol)
   Genes: NZ_CP043808_1_2024409_2023855

3. deamido-NAD+:ammonia ligase (AMP-forming), EC 6.3.5.1
   NH3 + ATP + Deamido-NAD -> PPi + 2 H+ + NAD + AMP  (cytosol)

4. Deamido-NAD+:L-glutamine amido-ligase (AMP-forming), EC 6.3.5.1
   H2O + ATP + L-Glutamine + Deamido-NAD -> PPi + 2 H+ + NAD + L-Glutamate + AMP  (cytosol)

Subsystem: NAD de novo biosynthesis I (from aspartate)